Virulence (virB operon activation) (SMP0560139)

Organism: Escherichia coli O157:H7 str. EC4115
Category: Metabolite Pathway / Disease
Propagated by homology from SMP0290505

Summary:
The virB operon is the largest operon within the virulence regulon, consisting of 11 genes, virB1 to virB11, and is responsible for transferring T-DNA and effector proteins from the bacterium into the plant cell during infection. VirB1 encodes a lytic transglycosylase that degrades the bacterial peptidoglycan cell wall, facilitating insertion and assembly of T4SS. virB2 encodes the major pilin subunit, which is processed and polymerized to form the T-pilus, which is essential for DNA transfer to the plant cell. VirB3 encodes an inner membrane protein necessary for T-DNA secretion and it interacts with virb4 to facilitate formation of the T-pilus. virB4 and VirB11 encode ATPases that generates energy necessary for T-DNA transport across the membrane. VirB5 forms the minor pilin subunit of the T-pilus. virB6 encodes an inner mermbrane protein involved in the transport of virulence factors through the T4SS and also stabilizes virB5 and virB3 and virB7 formation. virB7 encodes an outer membrane lipoprotein, which together with virB9 anchor the T4SS to the bacterial outer membrane. VirB8 encodes a membrane protein that serves as a scaffold for T4SS assembly. virB9 encodes an outer membrane-associated protein that is part of the T4SS channel and lastly, virB10 encodes a transmembrane protein that forms part of the channel through which T-DNA as well as virB2 and virB5 factors are translocated.